One subsystem of AGORA 1.03 Eubacterium siraeum 70/3, a genome-scale metabolic model of Eubacterium siraeum 70/3: 5 reactions and 4 genes.

- H+ + Oxaloacetate -> CO2 + pyruvate in the cytosol. Oxaloacetate Decarboxylase (EC 1.1.1.38, 1.1.1.40, 4.1.1.3), encoded by 657319.3.peg.2076 or 657319.3.peg.989.
- ATP + H+ + propionate -> Propinol adenylate + Diphosphate in the cytosol. Propanoate:CoA ligase (AMP-forming) irreversible, encoded by 657319.3.peg.1940.
- Propinol adenylate + CoA <-> AMP + H+ + Propanoyl-CoA in the cytosol. Propinol Adenylate:Coa Ligase (AMP-Forming) Ec:6.2.1.17 Ec:6.2.1.1, encoded by 657319.3.peg.1940.
- Isocitrate + NADP+ <-> oxalatosuccinate(3-) + H+ + NADPH in the cytosol. Isocitrate:NADP+ Oxidoreductase (Decarboxylating) Ec:1.1.1.42, encoded by 657319.3.peg.1861.
- oxalatosuccinate(3-) + H+ -> 2-Oxoglutarate + CO2 in the cytosol. Oxalosuccinate:NADP+ Oxidoreductase (Decarboxylating) Ec:1.1.1.42, encoded by 657319.3.peg.1861.

Genes: 657319.3.peg.2076, 657319.3.peg.989, 657319.3.peg.1861, 657319.3.peg.1940

Subsystem: Unassigned